Biotin metabolism in Cutibacterium acnes HL050PA3
Subsystem of AGORA2 Cutibacterium acnes HL050PA3, a genome-scale metabolic model of Cutibacterium acnes HL050PA3, version 2.01. It holds 8 reactions and 6 genes.

1. 8-amino-7-oxononanoate synthase (AOXSr), EC 2.3.1.47
   L-alanine + H+ + Pimeloyl-CoA <=> 8-Amino-7-oxononanoate + CO2 + CoA  (cytosol)

2. adenosylmethionine-8-amino-7-oxononanoate transaminase (AMAOTr), EC 2.6.1.62
   8-Amino-7-oxononanoate + S-Adenosyl-L-methionine <=> S-Adenosyl-4-methylthio-2-oxobutanoate + 7,8-Diaminononanoate  (cytosol)
   Genes: 765102.3.1709.peg

3. dethiobiotin synthase (DBTS), EC 6.3.3.3
   ATP + CO2 + 7,8-Diaminononanoate => ADP + Dethiobiotin + 3 H+ + phosphate  (cytosol)
   Genes: 765102.3.1710.peg

4. Biotin synthase (BTS4), EC 2.8.1.6
   S-Adenosyl-L-methionine + Dethiobiotin + Sulfur => Biotin + 5-Deoxyadenosine + H+ + L-methionine  (cytosol)
   Genes: 765102.3.1246.peg

5. Biotin-[Acetyl Coenzyme A-Carboxylase] Ligase (BACCL), EC 6.2.1.11, 6.3.4.10, 6.3.4.11, 6.3.4.15, 6.3.4.9
   ATP + Biotin + H+ => Biotinyl-5-AMP + Diphosphate  (cytosol)
   Genes: WP_002524913.1

6. biotin-[acetyl-CoA-carboxylase] ligase, irreversible (BACCLi), EC 6.2.1.11, 6.3.4.9, 6.3.4.10, 6.3.4.11, 6.3.4.15
   Biotinyl-5-AMP + Diphosphate => ATP + Biotin + H+  (cytosol)
   Genes: WP_002524913.1

7. Holocarboxylase Synthestase (Biotin Protein Ligase) (BTNPL)
   Apocarboxylase (Lys residue) + Biotinyl-5-AMP => AMP + Holocarboxylase (biotin covalent bound to Lys residue of apoC) + H+  (cytosol)
   Genes: WP_002524913.1

8. biotin-carboxyl-carrier-protein:carbon-dioxide ligase (ADP-forming) (BTNCLi)
   Holocarboxylase (biotin covalent bound to Lys residue of apoC) + ATP + Bicarbonate => ADP + Carboxybiotin-carboxyl-carrier protein + H+ + phosphate  (cytosol)
   Genes: (HMPREF9600_RS00725 and unknown genes and HMPREF9600_RS00725) or WP_002517664.1